model (SysBioChalmers/EnzymeConstrained_humanModels): Ascorbate and aldarate metabolism
Organism: Homo sapiens
4 reactions and 8 genes.

1. HMR_6396
   dehydroascorbic acid + NADPH -> ascorbate + NADP+  (cytosol)
   Genes: GLRX2 or GLRX

2. HMR_8345
   D-glucurono-6,3-lactone + H2O <-> glucuronate + H+  (endoplasmic reticulum)

3. HMR_8346
   H2O + L-gulono-1,4-lactone <-> H+ + L-gulonate  (endoplasmic reticulum)
   Genes: RGN

4. HMR_8349, EC 1.2.1.3
   D-glucurono-6,3-lactone + 2 H2O + NAD+ -> D-glucarate + 3 H+ + NADH  (cytosol)
   Genes: ALDH3A2 or ALDH2 or ALDH1B1 or ALDH9A1 or ALDH7A1

Genes: GLRX2, GLRX, RGN, ALDH3A2, ALDH2, ALDH1B1, ALDH9A1, ALDH7A1